# Cardiolipin Biosynthesis CL(16:0/18:2(9Z,12Z)/18:1(9Z)/18:1(11Z)) (SMP0092747, PW093768)

Organism: Rattus norvegicus
Category: Metabolite Pathway / Metabolic

## Summary
Cardiolipin (CL) is an important component of the inner mitochondrial membrane where it constitutes about 20% of the total lipid composition. It is essential for the optimal function of numerous enzymes that are involved in mitochondrial energy metabolism (Wikipedia). Cardiolipin biosynthesis occurs mainly in the mitochondria, but there also exists an alternative synthesis route for CDP-diacylglycerol that takes place in the endoplasmic reticulum. This second route may supplement this pathway. All membrane-localized enzymes are coloured dark green in the image. First, dihydroxyacetone phosphate (or glycerone phosphate) from glycolysis is used by the cytosolic enzyme glycerol-3-phosphate dehydrogenase [NAD(+)] to synthesize sn-glycerol 3-phosphate. Second, the mitochondrial outer membrane enzyme glycerol-3-phosphate acyltransferase esterifies an acyl-group to the sn-1 position of sn-glycerol 3-phosphate to form 1-acyl-sn-glycerol 3-phosphate (lysophosphatidic acid or LPA). Third, the enzyme 1-acyl-sn-glycerol-3-phosphate acyltransferase converts LPA into phosphatidic acid (PA or 1,2-diacyl-sn-glycerol 3-phosphate) by esterifying an acyl-group to the sn-2 position of the glycerol backbone. PA is then transferred to the inner mitochondrial membrane to continue cardiolipin synthesis. Fourth, magnesium-dependent phosphatidate cytidylyltransferase catalyzes the conversion of PA into CDP-diacylglycerol. Fifth, CDP-diacylglycerol--glycerol-3-phosphate 3-phosphatidyltransferase synthesizes phosphatidylglycerophosphate (PGP). Sixth, phosphatidylglycerophosphatase and protein-tyrosine phosphatase dephosphorylates PGP to form phosphatidylglycerol (PG). Last, cardiolipin synthase catalyzes the synthesis of cardiolipin by transferring a phosphatidyl group from a second CDP-diacylglycerol to PG. It requires a divalent metal cation cofactor.

## Proteins
Phosphatidate cytidylyltransferase (Cds2, G3V8W2); Phosphatidylglycerophosphatase and protein-tyrosine phosphatase 1 (Ptpmt1, G3V7B6); CDP-diacylglycerol--glycerol-3-phosphate 3-phosphatidyltransferase (Pgs1, D4A5W8); Cardiolipin synthase (CMP-forming) (Crls1, Q5U2V5); Glycerol-3-phosphate dehydrogenase [NAD(+)] (Gpd1l, D3ZAP9); Glycerol-3-phosphate acyltransferase 2, mitochondrial (Gpat2, D3ZI76); 1-acylglycerol-3-phosphate O-acyltransferase 1

## Metabolites
CDP-DG(16:0/18:2(9Z,12Z)); CDP-DG(18:1(9Z)/18:1(11Z)); CL(16:0/18:2(9Z,12Z)/18:1(9Z)/18:1(11Z)); Coenzyme A; Cytidine monophosphate; Cytidine triphosphate; Dihydroxyacetone phosphate; Glycerol 3-phosphate; Hydrogen Ion; LPA(16:0/0:0); Linoleoyl-CoA; NAD; NADH; PA(16:0/18:2(9Z,12Z)); PG(16:0/18:2(9Z,12Z)); PGP(16:0/18:2(9Z,12Z)); Palmityl-CoA; Phosphate; Pyrophosphate; Water

## Reactions and transport
1. NADH + Dihydroxyacetone phosphate + Hydrogen Ion => NAD + Glycerol 3-phosphate; enzyme: Glycerol-3-phosphate dehydrogenase [NAD(+)], cytoplasmic (Gpd1l)
2. Palmityl-CoA + Glycerol 3-phosphate => Coenzyme A + LPA(16:0/0:0); enzyme: Glycerol-3-phosphate acyltransferase 2, mitochondrial (Gpat2)
3. Linoleoyl-CoA + LPA(16:0/0:0) => Coenzyme A + PA(16:0/18:2(9Z,12Z)); enzyme: 1-acylglycerol-3-phosphate O-acyltransferase 1
4. Transport: PA(16:0/18:2(9Z,12Z)) [Mitochondrial Outer Membrane] => PA(16:0/18:2(9Z,12Z)) [Mitochondrial Inner Membrane]
5. Cytidine triphosphate + PA(16:0/18:2(9Z,12Z)) => CDP-DG(16:0/18:2(9Z,12Z)) + Pyrophosphate; enzyme: Phosphatidate cytidylyltransferase (Cds2); EC 2.7.7.41
6. CDP-DG(16:0/18:2(9Z,12Z)) + Glycerol 3-phosphate => Cytidine monophosphate + PGP(16:0/18:2(9Z,12Z)); enzyme: CDP-diacylglycerol--glycerol-3-phosphate 3-phosphatidyltransferase (Pgs1); EC 2.7.8.5
7. Water + PGP(16:0/18:2(9Z,12Z)) => PG(16:0/18:2(9Z,12Z)) + Phosphate; enzyme: Phosphatidylglycerophosphatase and protein-tyrosine phosphatase 1 (Ptpmt1)
8. CDP-DG(18:1(9Z)/18:1(11Z)) + PG(16:0/18:2(9Z,12Z)) => Cytidine monophosphate + CL(16:0/18:2(9Z,12Z)/18:1(9Z)/18:1(11Z)); enzyme: Cardiolipin synthase (CMP-forming) (Crls1)

## Linked pathways
Glycolysis via Dihydroxyacetone phosphate

## References
PMID 15057822, PMID 22673903, PMID 15489334, PMID 15632090